Cysteine and methionine metabolism in Bacteroides thetaiotaomicron
Subsystem of 818.1357 (emmamglass/ProbioticsAndWomensHealth), a genome-scale metabolic model of Bacteroides thetaiotaomicron. It holds 23 reactions and 38 genes.
The model file names no subsystems; reactions are grouped by the subsystem or pathway that their identifiers have in BiGG, VMH, KEGG or MetaCyc, so a group may be only a fragment of its pathway.
Gene identifiers with a prefix, such as bth:BT_2875, appear to be sequence matches in KEGG and can belong to other species.

1. Serine Acetyltransferase, EC 2.3.1.30
   L-Serine + Acetyl-CoA ⇌ CoA + O-Acetyl-L-serine  (cytosol)
   Genes: bth:BT_2875 or mbas:ALGA_4344 or bth:BT_3256 or bth:BT_0607 or salm:D0Y50_11120

2. Cysteine Synthase, EC 2.5.1.47, 2.5.1.65
   H2S + O-Acetyl-L-serine → Acetate + L-Cysteine  (cytosol)
   Genes: pfla:Pflav_073950 or btho:Btheta7330_01159 or bth:BT_3080

3. CGT, EC 2.6.1.1, 2.6.1.3
   Mercaptopyruvate + L-Glutamate ⇌ 2-Oxoglutarate + L-Cysteine  (cytosol)
   Genes: pfu:PF0522 or bth:BT_2415 or bth:BT_1476 or metf:CFE53_03530 or csep:CP523_02785

4. L-Cysteate:2-oxoglutarate aminotransferase, EC 2.6.1.1
   L-Cysteate + 2-Oxoglutarate ⇌ 3-Sulfopyruvate + L-Glutamate  (cytosol)
   Genes: pfu:PF0522 or bth:BT_2415 or bth:BT_1476 or metf:CFE53_03530 or csep:CP523_02785

5. 3-Sulfino-L-Alanine:2-Oxoglutarate Aminotransferase, EC 2.6.1.1
   3-Sulfinoalanine + 2-Oxoglutarate ⇌ 3-Sulfinopyruvate + L-Glutamate  (cytosol)
   Genes: pfu:PF0522 or bth:BT_2415 or bth:BT_1476 or metf:CFE53_03530 or csep:CP523_02785

6. (R)-2-hydroxyacid:NAD+ oxidoreductase, EC 1.1.1.272, 1.1.1.337
   (2R)-3-Sulfolactate + NAD ⇌ NADH + H+ + 3-Sulfopyruvate  (cytosol)
   Genes: bth:BT_2510 or bth:BT_3911

7. L-Cysteine Hydrogen-Sulfide-Lyase (Deaminating; Pyruvate-Forming), EC 4.1.99.1, 4.4.1.1, 4.4.1.28
   H2O + L-Cysteine → NH3 + Pyruvate + H+ + H2S  (cytosol)
   Genes: bth:BT_4138 or mig:Metig_0767 or bth:BT_1398

8. L-Cystine L-Cysteine-Lyase (Deaminating), EC 4.4.1.1, 4.4.1.8
   L-Cystine + H2O ⇌ Thiocysteine + NH3 + Pyruvate  (cytosol)
   Genes: bth:BT_4138 or bth:BT_1398

9. O-Acetyl-L-Homoserine:Hydrogen Sulfide S-(3-Amino-3-Carboxypropyl)Transferase, EC 2.5.1.49, 4.2.99.10
   O-Acetyl-L-homoserine + H2S → Acetate + Homocysteine  (cytosol)
   Genes: bth:BT_1923 or bth:BT_2387 or taz:TREAZ_3199

10. 5-Methyltetrahydrofolate:L-homocysteine S-methyltransferase, EC 2.1.1.13
   Homocysteine + 5-Methyltetrahydrofolate ⇌ L-Methionine + Tetrahydrofolate  (cytosol)
   Genes: parc:CI960_12965 or bth:BT_0180 or tpz:Tph_c05860 or daa:AKL17_2636 or eel:EUBELI_01383

11. L-methionine:oxidized-thioredoxin S-oxidoreductase, EC 1.8.4.13, 1.8.4.14
   H2O + L-Methionine + trdox ⇌ L-Methionine S-oxide + trdrd  (cytosol)
   Genes: bth:BT_1810

12. Methionine Adenosyltransferase, EC 2.5.1.6
   H2O + ATP + L-Methionine → Phosphate + PPi + S-Adenosyl-L-methionine + H+  (cytosol)
   Genes: bth:BT_3219

13. DNA (cytosine-5-)-methyltransferase, EC 2.1.1.37
   DNA cytosine + S-Adenosyl-L-methionine ⇌ DNA 5-methylcytosine + S-Adenosyl-homocysteine + H+  (cytosol)
   Genes: esu:EUS_06770 or bth:BT_4754 or ank:AnaeK_3948

14. ADENOSYLHOMOCYSTEINASE-RXN, EC 3.3.1.1
   H2O + S-Adenosyl-homocysteine ⇌ Homocysteine + Adenosine  (cytosol)
   Genes: bth:BT_2797

15. S-Adenosyl-L-methionine:L-homocysteine S-methyltransferase, EC 2.1.1.10
   S-Adenosyl-L-methionine + Homocysteine → S-Adenosyl-homocysteine + L-Methionine + H+  (cytosol)
   Genes: gsk:KN400_1300

16. S-Adenosyl-L-homocysteine homocysteinylribohydrolase, EC 3.2.2.9
   H2O + S-Adenosyl-homocysteine ⇌ S-Ribosylhomocysteine + Adenine  (cytosol)
   Genes: bth:BT_4451

17. S-Methyl-5'-Thioadenosine:Phosphate S-Methyl-5-Thio-Alpha-D-Ribosyl-Transferase, EC 2.4.2.28
   methylthioribose-1-phosphate + Adenine → 5-Methylthioadenosine + Phosphate  (cytosol)
   Genes: thef:E1B22_09150

18. 5'-methylthioadenosine nucleosidase, EC 3.2.2.16, 3.2.2.9
   H2O + 5-Methylthioadenosine ⇌ 5-Methylthio-D-ribose + Adenine  (cytosol)
   Genes: bth:BT_4451

19. 3-Sulfino-L-alanine 4-carboxy-lyase, EC 4.1.1.12
   3-Sulfinoalanine + H+ ⇌ Sulfur dioxide + L-Alanine  (cytosol)
   Genes: bth:BT_0735

20. Beta-cystathionase, EC 4.4.1.8
   (2R)-2-azaniumyl-4-{[(2R)-2-azaniumyl-2-carboxylatoethyl]sulfanyl}butanoate + H2O → NH3 + Pyruvate + Homocysteine  (cytosol)
   Genes: bth:BT_4138 or bth:BT_1398

21. L-Serine hydro-lyase (deaminating), EC 4.3.1.17
   L-Serine ⇌ Dehydroalanine + H2O  (cytosol)
   Genes: bth:BT_4678

22. Homoserine O-Succinyltransferase, EC 2.3.1.46
   Succinyl-CoA + L-Homoserine → O-Succinyl-L-homoserine + CoA  (cytosol)
   Genes: bth:BT_2413

23. Acetyl-CoA:L-homoserine O-acetyltransferase, EC 2.3.1.31
   Acetyl-CoA + L-Homoserine → CoA + O-Acetyl-L-homoserine  (cytosol)
   Genes: bth:BT_2413

Genes: pfla:Pflav_073950, btho:Btheta7330_01159, bth:BT_3080, pfu:PF0522, bth:BT_2415, bth:BT_1476, metf:CFE53_03530, csep:CP523_02785, parc:CI960_12965, bth:BT_0180, tpz:Tph_c05860, daa:AKL17_2636, eel:EUBELI_01383, bth:BT_2875, mbas:ALGA_4344, bth:BT_3256, bth:BT_0607, salm:D0Y50_11120, bth:BT_1923, bth:BT_2387, taz:TREAZ_3199, thef:E1B22_09150, bth:BT_1810, bth:BT_3219, bth:BT_0735, bth:BT_2510, bth:BT_3911, bth:BT_4138, mig:Metig_0767, bth:BT_1398, esu:EUS_06770, bth:BT_4754, ank:AnaeK_3948, gsk:KN400_1300, bth:BT_4678, bth:BT_2797, bth:BT_2413, bth:BT_4451